One carbon pool by folate in Clostridiales bacterium 1_7_47FAA
Subsystem of 457421.0 (lanl/friendlyNets), a genome-scale metabolic model of Clostridiales bacterium 1_7_47FAA. It holds 10 reactions and 12 genes.
The model file names no subsystems; reactions are grouped by the subsystem or pathway that their identifiers have in BiGG, VMH, KEGG or MetaCyc, so a group may be only a fragment of its pathway.

1. 5-methyltetrahydrofolate:NADP+ oxidoreductase (rxn00910_c0), EC 1.5.1.20
   5-Methyltetrahydrofolate + NADP ⇌ 5-10-Methylenetetrahydrofolate + NADPH + H+  (cytosol)
   Genes: EEQ56796.1 or EEQ57318.1

2. 5,10-methylenetetrahydrofolate:NADP+ oxidoreductase (rxn00907_c0), EC 1.5.1.5
   NADP + 5-10-Methylenetetrahydrofolate ⇌ 5-10-Methenyltetrahydrofolate + NADPH  (cytosol)
   Genes: EEQ57936.1

3. 5,10-Methenyltetrahydrofolate 5-hydrolase(decyclizing) (rxn01211_c0), EC 3.5.4.9
   H2O + 5-10-Methenyltetrahydrofolate ⇌ H+ + 10-Formyltetrahydrofolate  (cytosol)
   Genes: EEQ57936.1

4. 5-Formiminotetrahydrofolate ammonia-lyase (cyclizing) (rxn01654_c0), EC 4.3.1.4
   NH3 + 5-10-Methenyltetrahydrofolate → 5-Formiminotetrahydrofolate + 2 H+  (cytosol)
   Genes: EEQ57937.1

5. rxn03005 (rxn03005_c0), EC 2.1.2.2
   N-Formyl-GAR + 2 H+ + Tetrahydrofolate ⇌ GAR + H2O + 5-10-Methenyltetrahydrofolate  (cytosol)
   Genes: EEQ57156.1

6. S-Aminomethyldihydrolipoylprotein:(6S)-tetrahydrofolate aminomethyltransferase (ammonia-forming) (rxn01652_c0), EC 2.1.2.10
   H2O + 5-10-Methenyltetrahydrofolate ⇌ H+ + 5-Formyltetrahydrofolate  (cytosol)
   Genes: EEQ58282.1

7. 5-Formyltetrahydrofolate cyclo-ligase (ADP-forming) (rxn01653_c0), EC 6.3.3.2
   5-Formyltetrahydrofolate + ATP → ADP + Phosphate + 5-10-Methenyltetrahydrofolate  (cytosol)
   Genes: EEQ60966.1

8. Formate:tetrahydrofolate ligase (ADP-forming) (rxn00690_c0), EC 6.3.4.3
   ATP + Formate + Tetrahydrofolate → ADP + Phosphate + 10-Formyltetrahydrofolate  (cytosol)
   Genes: EEQ56592.1

9. 5,6,7,8-Tetrahydrofolate:NADP+ oxidoreductase (rxn00686_c0), EC 1.5.1.3
   NADP + Tetrahydrofolate ⇌ NADPH + H+ + Dihydrofolate  (cytosol)
   Genes: EEQ57248.1 or EEQ59746.1 or EEQ59745.1 or EEQ60089.1

10. Dihydrofolate:NADP+ oxidoreductase (rxn01602_c0), EC 1.5.1.3
   Dihydrofolate + NADP ⇌ Folate + NADPH + H+  (cytosol)
   Genes: EEQ57248.1 or EEQ59746.1 or EEQ59745.1 or EEQ60089.1

Genes: EEQ56796.1, EEQ57318.1, EEQ57936.1, EEQ57937.1, EEQ60966.1, EEQ56592.1, EEQ57156.1, EEQ58282.1, EEQ57248.1, EEQ59746.1, EEQ59745.1, EEQ60089.1